One subsystem of AGORA 1.03 Staphylococcus sciuri subsp. sciuri Z8, a genome-scale metabolic model of Staphylococcus sciuri subsp. sciuri Z8: 9 reactions and 13 genes.

reaction | equation | compartment | EC | gene rule | PMID
1-pyrroline-5-carboxylate dehydrogenase | 1-Pyrroline-5-carboxylate + 2 H2O + NAD+ → L-glutamate(1-) + H+ + NADH | cytosol | 1.2.1.88, 1.5.1.12 | g.244081.CDS.892 or g.244081.CDS.93 | -
4-aminobutyrate transaminase | 4-Aminobutanoate + 2-Oxoglutarate ⇌ L-glutamate(1-) + Succinic semialdehyde | cytosol | - | g.244081.CDS.848 | -
Glutamine Synthetase | ATP + L-glutamate(1-) + Ammonium → ADP + L-glutamine + H+ + phosphate | cytosol | 6.3.1.2 | g.244081.CDS.1283 | -
L-Glutamate:NADP+ oxidoreductase (transaminating) | 2 L-glutamate(1-) + NADP+ ⇌ 2-Oxoglutarate + L-glutamine + H+ + NADPH | cytosol | - | g.244081.CDS.1444 and (g.244081.CDS.1346 or g.244081.CDS.2039) | -
D-alanine transaminase | 2-Oxoglutarate + D-alanine ⇌ D-Glutamate + pyruvate | cytosol | 2.6.1.21 | g.244081.CDS.1443 | -
glutamate racemase | D-Glutamate ⇌ L-glutamate(1-) | cytosol | 5.1.1.3 | g.244081.CDS.2299 or g.244081.CDS.198 | -
Glutamate Decarboxylase | L-glutamate(1-) + H+ → 4-Aminobutanoate + CO2 | cytosol | 4.1.1.15 | g.244081.CDS.1929 | -
glutamate dehydrogenase (NAD) | L-glutamate(1-) + H2O + NAD+ → 2-Oxoglutarate + H+ + NADH + Ammonium | cytosol | 1.4.1.2, 1.4.1.3, 1.4.1.4 | g.244081.CDS.2406 or g.244081.CDS.771 | -
1-pyrroline-5-carboxylate dehydrogenase | L-Glutamate 5-semialdehyde + H2O + NAD+ → L-glutamate(1-) + 2 H+ + NADH | cytosol | 1.2.1.88, 1.5.1.12 | g.244081.CDS.93 or g.244081.CDS.892 | -

Subsystem: Glutamate metabolism